One subsystem of SRR9222001.asm1 (Gibbons-Lab/2021_microbiome_course_data), a genome-scale metabolic model of an organism or community that the file does not name: 3 reactions and 3 genes.
The model file names no subsystems; reactions are grouped by the subsystem or pathway that their identifiers have in BiGG, VMH, KEGG or MetaCyc, so a group may be only a fragment of its pathway.

reaction | equation | compartment | EC | gene rule | PMID
Acid phosphatase (FMN) | FMN C17H19N4O9P + H2O → Phosphate + Riboflavin C17H20N4O6 | cytosol | 3.1.3.102, 3.1.3.2 | k141_306_149 | -
GTP cyclohydrolase II | GTP + 3 H2O → 2 5 Diamino 6 hydroxy 4 5 phosphoribosylamino pyrimidine + Formate + 2 H+ + Diphosphate | cytosol | - | k141_277_110 | -
Diaminohydroxyphosphoribosylaminopyrimidine deaminase | 2 5 Diamino 6 hydroxy 4 5 phosphoribosylamino pyrimidine + H2O + H+ → 5-Amino-6-(5'-phosphoribosylamino)uracil + Ammonium | cytosol | - | k141_82_53 | -

Subsystem: Riboflavin metabolism